Lipids in an organism or community that the file does not name
Subsystem of SRR9205966.asm1 (Gibbons-Lab/2021_microbiome_course_data), a genome-scale metabolic model of an organism or community that the file does not name. It holds 5 reactions and 6 genes.
The model file names no subsystems; reactions are grouped by the subsystem or pathway that their identifiers have in BiGG, VMH, KEGG or MetaCyc, so a group may be only a fragment of its pathway.

- Acetyl-CoA + Decanoyl CoA ⇌ 3-Oxododecanoyl-CoA + CoA in the cytosol. Acetyl CoA C acyltransferase  decanoyl CoA (EC 2.3.1.16), no gene assigned.
- 2 2-Methylbutanoyl-CoA + O2 → 2 Trans-2-Methylbut-2-enoyl-CoA + 2 H2O in the cytosol. Acyl CoA dehydrogenase  2 methylbutnoyl CoA (EC 1.3.99.2), encoded by k141_49_154.
- Decanoyl CoA + NAD+ ⇌ Trans-Dec-2-enoyl-CoA + H+ + NADH in the cytosol. Acyl CoA dehydrogenase  decanoyl CoA (EC 1.3.99.3), encoded by k141_49_154.
- NAD+ + Palmitoyl-CoA (n-C16:0CoA) ⇌ H+ + Trans-Hexadec-2-enoyl-CoA + NADH in the cytosol. Acyl-CoA dehydrogenase (hexadecanoyl-CoA), encoded by k141_49_154.
- Acetyl-CoA + 17 H+ + 6 Malonyl CoA + 12 NADPH → 6 CO2 + 7 CoA + 5 H2O + 12 NADP+ + Tetradecanoate (n-C14:0) in the cytosol. B-ketoacyl synthetase (n-C14:0) (EC 2.3.1.41), encoded by (k141_30_2 and k141_31_24 and k141_35_22 and k141_47_57) or (k141_30_2 and k141_31_24 and k141_35_22 and k141_42_165 and k141_47_57).